Purine metabolism in Clostridium novyi (strain NT)
Subsystem of Path2Models BMID000000141252, a genome-scale metabolic model of Clostridium novyi (strain NT). It holds 86 reactions and 91 genes.
The model assigns no subsystems; reactions are grouped by the KEGG pathway of their KEGG reaction, so a group may be only a fragment of its pathway. Arrows are two-way because the pipeline did not curate directions.

- pyruvate + ATP ⇌ H(+) + ADP + phosphoenolpyruvate in the intracellular. ATP:pyruvate 2-O-phosphotransferase (EC 2.7.1.40), encoded by pyk [NT01CX_1298] or ndk [NT01CX_0238] or MetaCyc_GH98_430_MONOMER.
- H(+) + pyruvate + GTP ⇌ H(+) + GDP(2-) + phosphoenolpyruvate in the intracellular. GTP:pyruvate 2-O-phosphotransferase (EC 2.7.1.40), encoded by pyk [NT01CX_1298] or ndk [NT01CX_0238].
- thioredoxin + GDP(2-) ⇌ thioredoxin disulfide + H2O + dGDP in the intracellular. 2'-Deoxyguanosine 5'-diphosphate:oxidized-thioredoxin 2'-oxidoreductase (EC 1.17.4.1), encoded by NT01CX_RS07350 [NT01CX_2365] or NT01CX_RS07355 [NT01CX_2366].
- dGDP + ADP ⇌ ATP + dGMP(2-) in the intracellular. ATP:dGMP phosphotransferase (EC 2.7.4.12, 2.7.4.8), encoded by gmk [NT01CX_2249].
- H2O + dGTP(3-) ⇌ H(+) + diphosphate(3-) + dGMP(2-) in the intracellular. 2'-Deoxyguanosine 5'-triphosphate diphosphohydrolase (EC 3.5.4.25, 3.6.1.-, 3.6.1.19, 3.6.1.23, 3.6.1.55, 3.6.1.56), encoded by NT01CX_RS09760 [NT01CX_0425].
- H2O + L-glutamine zwitterion + 5-phosphoribosyl diphosphate ⇌ diphosphate(3-) + 5-phosphonato-D-ribosylaminium(1-) + L-glutamate in the intracellular. 5-phosphoribosylamine:diphosphate phospho-alpha-D-ribosyltransferase (glutamate-amidating) (EC 2.4.2.14), encoded by purF [NT01CX_2422] or MetaCyc_GH98_1554_MONOMER.
- H2O + 5'-xanthylate(2-) + ATP + L-glutamine zwitterion ⇌ 2 H(+) + diphosphate(3-) + GMP(3-) + AMP + L-glutamate in the intracellular. Xanthosine-5'-phosphate:L-glutamine amido-ligase (AMP-forming) (EC 6.3.4.1, 6.3.5.2), encoded by guaA [NT01CX_0459] or MetaCyc_GH98_2023_MONOMER.
- H2O + ATP + L-glutamine zwitterion + N(2)-formyl-N(1)-(5-phospho-D-ribosyl)glycinamide(2-) ⇌ H(+) + 2-(Formamido)-N1-(5-prime-phosphoribosyl)acetamidine + ADP + L-glutamate + phosphate in the intracellular. 5'-Phosphoribosylformylglycinamide:L-glutamine amido-ligase (ADP-forming) (EC 6.3.5.3), encoded by NT01CX_RS07610 [NT01CX_2418] or MetaCyc_GH98_1550_MONOMER.
- H(+) + ATP + 2-(Formamido)-N1-(5-prime-phosphoribosyl)acetamidine ⇌ H(+) + 5-amino-1-(5-phosphonato-D-ribosyl)imidazol-3-ium + ADP + phosphate in the intracellular. 2-(Formamido)-N1-(5-phosphoribosyl)acetamidine cyclo-ligase (ADP-forming) (EC 6.3.3.1), encoded by purM [NT01CX_2421] or MetaCyc_GH98_1553_MONOMER.
- 2 H(+) + 5-carboxylatoamino-1-(5-O-phosphonato-D-ribosyl)imidazole(3-) + ADP + phosphate ⇌ ATP + 5-amino-1-(5-phosphonato-D-ribosyl)imidazol-3-ium + bicarbonate in the intracellular. 5-amino-1-(5-phospho-D-ribosyl)imidazole:carbon-dioxide ligase (ADP-forming) (EC 6.3.4.18), no gene assigned.
- 2 H(+) + 5-amino-1-(5-phosphonato-D-ribosyl)imidazole-4-carboxylate ⇌ CO(2) + 5-amino-1-(5-phosphonato-D-ribosyl)imidazol-3-ium in the intracellular. 1-(5-phospho-D-ribosyl)-5-amino-4-imidazolecarboxylate carboxy-lyase (EC 4.1.1.21), encoded by MetaCyc_GH98_1556_MONOMER.
- H(+) + CO(2) + 4-aminoimidazole ⇌ H(+) + 5-Amino-4-imidazole carboxylate in the intracellular. R04732 (EC 4.1.1.-), no gene assigned.
- H(+) + H(+) + H2O + 4-ureido-5-imidazole carboxylate ⇌ CO(2) + NH4(+) + 5-Amino-4-imidazole carboxylate in the intracellular. R04857 (EC 3.5.3.-), no gene assigned.
- 2 H(+) + carbamoyl phosphate(2-) + ADP ⇌ CO(2) + NH4(+) + ATP in the intracellular. ATP:carbamate phosphotransferase (EC 2.7.2.2), no gene assigned.
- 2 H(+) + diphosphate(3-) + GMP(3-) + AMP ⇌ NH4(+) + 5'-xanthylate(2-) + ATP in the intracellular. Xanthosine-5'-phosphate:ammonia ligase (AMP-forming) (EC 6.3.4.1, 6.3.5.2), encoded by guaA [NT01CX_0459] or MetaCyc_GH98_2023_MONOMER.
- H(+) + H2O + adenosine ⇌ NH4(+) + inosine in the intracellular. Adenosine aminohydrolase (EC 3.5.4.4), no gene assigned.
- hypoxanthine + alpha-D-ribose 1-phosphate(2-) ⇌ inosine + phosphate in the intracellular. inosine:phosphate alpha-D-ribosyltransferase (EC 2.4.2.1, 2.4.2.15, 2.4.2.44), encoded by NT01CX_RS03125 [NT01CX_1498] or deoD [NT01CX_2329] or MetaCyc_GH98_630_MONOMER or MetaCyc_GH98_1461_MONOMER.
- inosine + phosphate ⇌ IMP(2-) + H2O in the intracellular. Inosine 5'-monophosphate phosphohydrolase (EC 3.1.3.1, 3.1.3.31, 3.1.3.5), encoded by MetaCyc_GH98_2158_MONOMER.
- H(+) + IMP(2-) + L-aspartate(1-) + GTP ⇌ 2 H(+) + GDP(2-) + N(6)-(1,2-dicarboxylatoethyl)-AMP(4-) + phosphate in the intracellular. IMP:L-aspartate ligase (GDP-forming) (EC 6.3.4.4), encoded by NT01CX_RS00195 [NT01CX_0905] or MetaCyc_GH98_38_MONOMER.
- AMP + fumarate(2-) ⇌ N(6)-(1,2-dicarboxylatoethyl)-AMP(4-) in the intracellular. N6-(1,2-dicarboxyethyl)AMP AMP-lyase (fumarate-forming) (EC 4.3.2.2), encoded by purB [NT01CX_2118] or MetaCyc_GH98_1250_MONOMER.
- H(+) + GMP(3-) + ATP ⇌ GDP(2-) + ADP in the intracellular. ATP:GMP phosphotransferase (EC 2.7.4.8), encoded by gmk [NT01CX_2249] or MetaCyc_GH98_1381_MONOMER.
- A 3'-phosphopolynucleotide + phosphate ⇌ GDP(2-) + A 3'-phosphopolynucleotide in the intracellular. polyribonucleotide:phosphate guanylyltransferase (EC 2.7.7.8), encoded by NT01CX_RS06200 [NT01CX_2130].
- A 3'-phosphopolynucleotide + phosphate ⇌ A 3'-phosphopolynucleotide + ADP in the intracellular. polyribonucleotide:phosphate adenylyltransferase (EC 2.7.7.8), encoded by NT01CX_RS06200 [NT01CX_2130].
- ATP + A 3'-phosphopolynucleotide ⇌ diphosphate(3-) + A 3'-phosphopolynucleotide in the intracellular. ATP:polynucleotide adenylyltransferase (EC 2.7.7.19, 2.7.7.48, 2.7.7.6), encoded by rpoB [NT01CX_1107] or rpoC [NT01CX_1108] or NT01CX_RS01385 [NT01CX_1144] or rpoZ [NT01CX_2248].
- A 3'-phosphopolynucleotide + GTP ⇌ diphosphate(3-) + A 3'-phosphopolynucleotide in the intracellular. GTP:RNA guanylyltransferase (DNA-directed) (EC 2.7.7.48, 2.7.7.6), encoded by rpoB [NT01CX_1107] or rpoC [NT01CX_1108] or NT01CX_RS01385 [NT01CX_1144] or rpoZ [NT01CX_2248].
- ATP ⇌ diphosphate(3-) + 3',5'-cyclic AMP(1-) in the intracellular. ATP diphosphate-lyase (cyclizing; 3',5'-cyclic-AMP-forming) (EC 4.6.1.1), encoded by NT01CX_RS02530 [NT01CX_1378] or MetaCyc_GH98_510_MONOMER.
- diphosphate(3-) + DNA ⇌ dATP + DNA in the intracellular. Deoxyadenosine 5'-triphosphate:DNA deoxynucleotidyltransferase (DNA-directed) (EC 2.7.7.7), encoded by holA [NT01CX_0066] or NT01CX_RS11395 [NT01CX_0759] or dnaX [NT01CX_0825] or dnaN [NT01CX_0866] or NT01CX_RS02125 [NT01CX_1296] or polA [NT01CX_1677] or NT01CX_RS06250 [NT01CX_2140].
- thioredoxin + ATP ⇌ thioredoxin disulfide + H2O + dATP in the intracellular. 2'-Deoxyadenosine 5'-triphosphate:oxydized-thioredoxin 2'-oxidoreductase (EC 1.17.4.2), encoded by nrdD [NT01CX_1076].
- ATP + dADP ⇌ dATP + ADP in the intracellular. ATP:dADP phosphotransferase (EC 2.7.4.6), encoded by ndk [NT01CX_0238] or pyk [NT01CX_1298] or MetaCyc_GH98_1805_MONOMER.
- pyruvate + dATP ⇌ H(+) + dADP + phosphoenolpyruvate in the intracellular. dATP:pyruvate 2-O-phosphotransferase (EC 2.7.1.40), encoded by pyk [NT01CX_1298] or ndk [NT01CX_0238].
- thioredoxin + ADP ⇌ thioredoxin disulfide + H2O + dADP in the intracellular. 2'-Deoxyadenosine 5'-diphosphate:oxidized-thioredoxin 2'-oxidoreductase (EC 1.17.4.1), encoded by NT01CX_RS07350 [NT01CX_2365] or NT01CX_RS07355 [NT01CX_2366] or MetaCyc_GH98_1497_MONOMER or MetaCyc_GH98_1498_MONOMER.
- dADP + ADP ⇌ ATP + dAMP in the intracellular. ATP:dAMP phosphotransferase (EC 2.7.4.11, 2.7.4.3), encoded by NT01CX_RS01345 [NT01CX_1136].
- thioredoxin + GTP ⇌ thioredoxin disulfide + H2O + dGTP(3-) in the intracellular. 2'-Deoxyguanosine 5'-triphosphate:oxydized-thioredoxin 2'-oxidoreductase (EC 1.17.4.2), encoded by nrdD [NT01CX_1076].
- H(+) + ATP + dGDP ⇌ dGTP(3-) + ADP in the intracellular. ATP:dGDP phosphotransferase (EC 2.7.4.6), encoded by ndk [NT01CX_0238] or pyk [NT01CX_1298] or MetaCyc_GH98_1805_MONOMER.
- diphosphate(3-) + DNA ⇌ dGTP(3-) + DNA in the intracellular. Deoxyguanosine 5'-triphosphate:DNA deoxynucleotidyltransferase (DNA-directed) (EC 2.7.7.7), encoded by holA [NT01CX_0066] or NT01CX_RS11395 [NT01CX_0759] or dnaX [NT01CX_0825] or dnaN [NT01CX_0866] or NT01CX_RS02125 [NT01CX_1296] or polA [NT01CX_1677] or NT01CX_RS06250 [NT01CX_2140].
- H2O + dGTP(3-) ⇌ H(+) + triphosphate(4-) + 2'-deoxyguanosine in the intracellular. dGTP triphosphohydrolase (EC 3.1.5.1), encoded by NT01CX_RS09315 [NT01CX_0336] or MetaCyc_GH98_1901_MONOMER.
- guanine + 2-deoxy-alpha-D-ribose 1-phosphate(2-) ⇌ 2'-deoxyguanosine + phosphate in the intracellular. Deoxyguanosine:orthophosphate ribosyltransferase (EC 2.4.2.1, 2.4.2.4), encoded by NT01CX_RS03125 [NT01CX_1498] or deoD [NT01CX_2329] or MetaCyc_GH98_630_MONOMER or MetaCyc_GH98_1461_MONOMER.
- pyruvate + dGTP(3-) ⇌ H(+) + dGDP + phosphoenolpyruvate in the intracellular. dGTP:pyruvate 2-O-phosphotransferase (EC 2.7.1.40), encoded by pyk [NT01CX_1298] or ndk [NT01CX_0238].
- adenine + 5-phosphoribosyl diphosphate ⇌ diphosphate(3-) + AMP in the intracellular. AMP:diphosphate phospho-D-ribosyltransferase (EC 2.4.2.7, 2.4.2.8), encoded by NT01CX_RS04800 [NT01CX_1843] or MetaCyc_GH98_975_MONOMER.
- hypoxanthine + 5-phosphoribosyl diphosphate ⇌ diphosphate(3-) + IMP(2-) in the intracellular. IMP:diphosphate phospho-D-ribosyltransferase (EC 2.4.2.8), encoded by hpt [NT01CX_1039] or hpt [NT01CX_1811] or MetaCyc_GH98_172_MONOMER or MetaCyc_GH98_943_MONOMER.
- H(+) + NADH(2-) + 5'-xanthylate(2-) ⇌ IMP(2-) + H2O + NAD(+) in the intracellular. IMP:NAD+ oxidoreductase (EC 1.1.1.205), encoded by guaB [NT01CX_0460] or MetaCyc_GH98_2024_MONOMER.
- H2O + ITP(3-) ⇌ H(+) + diphosphate(3-) + IMP(2-) in the intracellular. Inosine 5'-triphosphate pyrophosphohydrolase (EC 3.6.1.-, 3.6.1.19, 3.6.1.8), encoded by NT01CX_RS09760 [NT01CX_0425].
- IMP(2-) + H2O ⇌ 5-formamido-1-(5-phospho-D-ribosyl)imidazole-4-carboxamide(2-) in the intracellular. IMP 1,2-hydrolase (decyclizing) (EC 2.1.2.3, 3.5.4.10), encoded by purH [NT01CX_2419] or MetaCyc_GH98_1551_MONOMER.
- 10-formyltetrahydrofolate(2-) + 5-amino-1-(5-phospho-D-ribosyl)imidazole-4-carboxamide(2-) ⇌ 5-formamido-1-(5-phospho-D-ribosyl)imidazole-4-carboxamide(2-) + (6S)-5,6,7,8-tetrahydrofolate in the intracellular. 10-Formyltetrahydrofolate:5'-phosphoribosyl-5-amino-4-imidazolecarboxamide formyltransferase (EC 2.1.2.3), encoded by purH [NT01CX_2419] or NT01CX_RS00875 [NT01CX_1042] or purN [NT01CX_2420] or MetaCyc_GH98_1551_MONOMER.
- ATP + 5-amino-1-(5-phospho-D-ribosyl)imidazole-4-carboxamide(2-) + formate ⇌ 5-formamido-1-(5-phospho-D-ribosyl)imidazole-4-carboxamide(2-) + ADP + phosphate in the intracellular. 5-formaminoimidazole-4-carboxamide-1-beta-D-ribofuranosyl 5'-monophosphate synthetase (EC 6.3.4.-), encoded by purH [NT01CX_2419].
- H(+) + N(2)-formyl-N(1)-(5-phospho-D-ribosyl)glycinamide(2-) + (6S)-5,6,7,8-tetrahydrofolate ⇌ 10-formyltetrahydrofolate(2-) + N(1)-(5-phospho-D-ribosyl)glycinamide(1-) in the intracellular. 10-Formyltetrahydrofolate:5'-phosphoribosylglycinamide formyltransferase (EC 2.1.2.2), encoded by purN [NT01CX_2420] or NT01CX_RS00875 [NT01CX_1042] or purH [NT01CX_2419] or MetaCyc_GH98_1552_MONOMER.
- H(+) + N(1)-(5-phospho-D-ribosyl)glycinamide(1-) + ADP + phosphate ⇌ glycine + ATP + 5-phosphonato-D-ribosylaminium(1-) in the intracellular. 5-Phospho-D-ribosylamine:glycine ligase (ADP-forming) (EC 6.3.4.13), encoded by MetaCyc_GH98_1550_MONOMER.
- glycine + 5-formimidoyltetrahydrofolate(2-) ⇌ N-formimidoylglycine zwitterion + (6S)-5,6,7,8-tetrahydrofolate in the intracellular. 5-Formiminotetrahydrofolate:glycine N-formiminotransferase (EC 2.1.2.4), encoded by MetaCyc_GH98_910_MONOMER.
- hypoxanthine + D-ribose 5-phosphate ⇌ IMP(2-) + H2O in the intracellular. 5'-Inosinate phosphoribohydrolase (EC 3.2.2.12), encoded by hpt [NT01CX_1039] or hpt [NT01CX_1811].
- 9H-xanthine + 5-phosphoribosyl diphosphate ⇌ diphosphate(3-) + 5'-xanthylate(2-) in the intracellular. XMP:pyrophosphate phosphoribosyltransferase (EC 2.4.2.22, 2.4.2.8), encoded by hpt [NT01CX_1039] or hpt [NT01CX_1811] or NT01CX_RS09645 [NT01CX_0402] or MetaCyc_GH98_1966_MONOMER.
- guanine + 5-phosphoribosyl diphosphate ⇌ diphosphate(3-) + GMP(3-) in the intracellular. GMP:diphosphate 5-phospho-alpha-D-ribosyltransferase (EC 2.4.2.22, 2.4.2.7, 2.4.2.8), encoded by hpt [NT01CX_1039] or hpt [NT01CX_1811] or NT01CX_RS09645 [NT01CX_0402] or NT01CX_RS04800 [NT01CX_1843] or MetaCyc_GH98_172_MONOMER or MetaCyc_GH98_943_MONOMER.
- H2O + GTP ⇌ H(+) + diphosphate(3-) + GMP(3-) in the intracellular. GTP diphosphohydrolase (diphosphate-forming) (EC 3.5.4.25, 3.6.1.19, 3.6.1.55, 3.6.1.8, 3.6.1.9), encoded by NT01CX_RS09760 [NT01CX_0425].
- guanosine + phosphate ⇌ GMP(3-) + H2O in the intracellular. Guanosine 5'-monophosphate phosphohydrolase (EC 3.1.3.1, 3.1.3.2, 3.1.3.25, 3.1.3.31, 3.1.3.5, 3.1.3.6, 3.6.1.11), encoded by MetaCyc_GH98_2158_MONOMER.
- H(+) + diphosphate(3-) + 5'-xanthylate(2-) ⇌ XTP(3-) + H2O in the intracellular. XTP pyrophosphohydrolase (EC 3.6.1.-, 3.6.1.19), encoded by NT01CX_RS09760 [NT01CX_0425].
- dITP + H2O ⇌ H(+) + diphosphate(3-) + dIMP in the intracellular. 2'-Deoxyinosine-5'-triphosphate pyrophosphohydrolase (EC 3.6.1.-, 3.6.1.19), encoded by NT01CX_RS09760 [NT01CX_0425].
- diphosphate(3-) + 3',5'-cyclic GMP(1-) ⇌ GTP in the intracellular. GTP diphosphate-lyase (cyclizing; 3',5'-cyclic-GMP-forming) (EC 4.6.1.1, 4.6.1.2), encoded by NT01CX_RS02530 [NT01CX_1378].
- 5-phosphoribosyl diphosphate + 5-amino-4-imidazolecarboxyamide ⇌ diphosphate(3-) + 5-amino-1-(5-phospho-D-ribosyl)imidazole-4-carboxamide(2-) in the intracellular. 1-(5'-Phosphoribosyl)-5-amino-4-imidazolecarboxamide:pyrophosphate phosphoribosyltransferase (EC 2.4.2.7), encoded by NT01CX_RS04800 [NT01CX_1843].
- (2S)-2-[5-amino-1-(5-O-phosphonato-beta-D-ribosyl)imidazole-4-carboxamido]succinate ⇌ 5-amino-1-(5-phospho-D-ribosyl)imidazole-4-carboxamide(2-) + fumarate(2-) in the intracellular. 1-(5'-Phosphoribosyl)-5-amino-4-(N-succinocarboxamide)-imidazole AMP-lyase (EC 4.3.2.2), encoded by purB [NT01CX_2118] or MetaCyc_GH98_1250_MONOMER.
- H(+) + guanosine 3',5'-bis(diphosphate) + H2O ⇌ diphosphate(3-) + GDP(2-) in the intracellular. guanosine-3',5'-bis(diphosphate) 3'-diphosphohydrolase (EC 3.1.7.2), encoded by MetaCyc_GH98_976_MONOMER.
- H(+) + GTP + ADP ⇌ ATP + GDP(2-) in the intracellular. ATP:GDP phosphotransferase (EC 2.7.4.6, 2.7.4.8), encoded by ndk [NT01CX_0238] or pyk [NT01CX_1298].
- H(+) + H2O + GTP ⇌ H(+) + GDP(2-) + phosphate in the intracellular. GTP phosphohydrolase (EC 3.6.1.15, 3.6.1.3, 3.6.1.5, 3.6.5.-, 3.6.5.1, 3.6.5.2, 3.6.5.3, 3.6.5.4, 3.6.5.5, 3.6.5.6, 3.6.5.n1), encoded by MetaCyc_GH98_1645_MONOMER or MetaCyc_GH98_232_MONOMER or MetaCyc_GH98_245_MONOMER.
- H2O + 5'-xanthylate(2-) ⇌ xanthosine + phosphate in the intracellular. Xanthosine 5'-phosphate phosphohydrolase (EC 3.1.3.5), encoded by MetaCyc_GH98_2158_MONOMER.
- 9H-xanthine + alpha-D-ribose 1-phosphate(2-) ⇌ xanthosine + phosphate in the intracellular. Xanthosine:orthophosphate ribosyltransferase (EC 2.4.2.-, 2.4.2.1), encoded by NT01CX_RS03125 [NT01CX_1498] or deoD [NT01CX_2329] or MetaCyc_GH98_630_MONOMER or MetaCyc_GH98_1461_MONOMER.
- H(+) + H2O + 2'-deoxyadenosine ⇌ NH4(+) + 2'-deoxyinosine in the intracellular. Deoxyadenosine aminohydrolase (EC 3.5.4.17, 3.5.4.4), no gene assigned.
- hypoxanthine + 2-deoxy-alpha-D-ribose 1-phosphate(2-) ⇌ phosphate + 2'-deoxyinosine in the intracellular. Deoxyinosine:orthophosphate ribosyltransferase (EC 2.4.2.1, 2.4.2.4), encoded by NT01CX_RS03125 [NT01CX_1498] or deoD [NT01CX_2329] or MetaCyc_GH98_630_MONOMER or MetaCyc_GH98_1461_MONOMER.
- H(+) + H2O + guanine ⇌ NH4(+) + 9H-xanthine in the intracellular. Guanine aminohydrolase (EC 3.5.4.3), encoded by MetaCyc_GH98_946_MONOMER.
- H(+) + 4-ureido-5-imidazole carboxylate ⇌ 9H-xanthine + H2O in the intracellular. R02141 (EC 3.5.2.-), no gene assigned.
- H(+) + AMP + 5-phosphoribosyl diphosphate ⇌ ATP + D-ribose 5-phosphate in the intracellular. ATP:D-ribose-5-phosphate diphosphotransferase (EC 2.7.6.1), encoded by NT01CX_RS00740 [NT01CX_1015] or MetaCyc_GH98_148_MONOMER.
- alpha-D-ribose 1-phosphate(2-) ⇌ D-ribose 5-phosphate in the intracellular. D-Ribose 1,5-phosphomutase (EC 5.4.2.2, 5.4.2.7), encoded by NT01CX_RS03120 [NT01CX_1497] or NT01CX_RS04475 [NT01CX_1776] or MetaCyc_GH98_629_MONOMER.
- H2O + ADP-D-ribose ⇌ 2 H(+) + AMP + D-ribose 5-phosphate in the intracellular. ADP-ribose ribophosphohydrolase (EC 3.6.1.-, 3.6.1.13, 3.6.1.21, 3.6.1.53), encoded by NT01CX_RS05685 [NT01CX_2023] or MetaCyc_GH98_1155_MONOMER.
- H(+) + (2S)-2-[5-amino-1-(5-O-phosphonato-beta-D-ribosyl)imidazole-4-carboxamido]succinate + ADP + phosphate ⇌ ATP + L-aspartate(1-) + 5-amino-1-(5-phosphonato-D-ribosyl)imidazole-4-carboxylate in the intracellular. 1-(5-Phosphoribosyl)-5-amino-4-carboxyimidazole:L-aspartate ligase (ADP-forming) (EC 6.3.2.6), encoded by purC [NT01CX_2423] or MetaCyc_GH98_1555_MONOMER.
- 5-amino-1-(5-phosphonato-D-ribosyl)imidazole-4-carboxylate ⇌ 5-carboxylatoamino-1-(5-O-phosphonato-D-ribosyl)imidazole(3-) in the intracellular. 5-carboxyamino-1-(5-phospho-D-ribosyl)imidazole carboxymutase (EC 5.4.99.18), encoded by purE [NT01CX_2424] or MetaCyc_GH98_1556_MONOMER.
- ATP + ADP ⇌ ATP + ADP in the intracellular. ATP:ADP phosphatransferase (EC 2.4.2.12, 2.7.4.6, 3.6.4.10), encoded by ndk [NT01CX_0238] or pyk [NT01CX_1298].
- AMP + ATP ⇌ 2 ADP in the intracellular. ATP:AMP phosphotransferase (EC 2.7.4.3), encoded by NT01CX_RS01345 [NT01CX_1136] or MetaCyc_GH98_268_MONOMER.
- H(+) + ATP + IDP ⇌ ITP(3-) + ADP in the intracellular. ATP:IDP phosphotransferase (EC 2.7.4.6), encoded by ndk [NT01CX_0238].
- adenosine + phosphate ⇌ adenine + alpha-D-ribose 1-phosphate(2-) in the intracellular. Adenosine:phosphate alpha-D-ribosyltransferase (EC 2.4.2.1, 2.4.2.28), encoded by NT01CX_RS03125 [NT01CX_1498] or deoD [NT01CX_2329] or MetaCyc_GH98_630_MONOMER or MetaCyc_GH98_1461_MONOMER.
- adenine + 2-deoxy-alpha-D-ribose 1-phosphate(2-) ⇌ 2'-deoxyadenosine + phosphate in the intracellular. Deoxyadenosine:orthophosphate ribosyltransferase (EC 2.4.2.1, 2.4.2.4), encoded by NT01CX_RS03125 [NT01CX_1498] or deoD [NT01CX_2329].
- H2O + adenosine ⇌ adenine + beta-D-ribose in the intracellular. Adenosine ribohydrolase (EC 3.2.2.1, 3.2.2.7, 3.2.2.8), encoded by NT01CX_RS03125 [NT01CX_1498] or deoD [NT01CX_2329].
- guanine + alpha-D-ribose 1-phosphate(2-) ⇌ guanosine + phosphate in the intracellular. guanosine:phosphate alpha-D-ribosyltransferase (EC 2.4.2.1, 2.4.2.15), encoded by NT01CX_RS03125 [NT01CX_1498] or deoD [NT01CX_2329] or MetaCyc_GH98_630_MONOMER or MetaCyc_GH98_1461_MONOMER.
- H2O + 2',3'-cyclic GMP ⇌ H(+) + 3'-GMP in the intracellular. 2',3'-Cyclic GMP 3'-nucleotidohydrolase (EC 3.1.4.16), encoded by NT01CX_RS08740 [NT01CX_0213].
- H2O + 2',3'-cyclic AMP ⇌ H(+) + 3'-AMP in the intracellular. 2',3'-Cyclic AMP 3'-nucleotidohydrolase (EC 3.1.4.16), encoded by NT01CX_RS08740 [NT01CX_0213].
- dIDP + ATP ⇌ dITP + ADP in the intracellular. ATP:dIDP phosphotransferase (EC 2.7.4.6), encoded by ndk [NT01CX_0238].
- H2O + ATP ⇌ H(+) + ADP + phosphate in the intracellular. ATP phosphohydrolase (EC 3.6.3.6), encoded by NT01CX_RS03830 [NT01CX_1642] or NT01CX_RS03835 [NT01CX_1643] or NT01CX_RS03840 [NT01CX_1644] or NT01CX_RS03845 [NT01CX_1645] or NT01CX_RS03850 [NT01CX_1646] or NT01CX_RS03855 [NT01CX_1647] or NT01CX_RS03860 [NT01CX_1648] or NT01CX_RS03865 [NT01CX_1649] or MetaCyc_GH98_2206_MONOMER.
- adenosine + phosphate ⇌ AMP + H2O in the intracellular. Adenosine 5'-monophosphate phosphohydrolase (EC 3.1.3.1, 3.1.3.2, 3.1.3.31, 3.1.3.5, 3.1.3.6, 3.6.1.11, 3.6.1.5, 3.6.1.9), encoded by MetaCyc_GH98_2158_MONOMER.
- 2 H(+) + guanosine 3',5'-bis(diphosphate) + phosphate ⇌ H(+) + guanosine 3'-diphosphate 5'-triphosphate + H2O in the intracellular. guanosine 3'-diphosphate 5'-triphosphate 5'-phosphohydrolase (EC 3.6.1.11, 3.6.1.40), no gene assigned.
- H(+) + AMP + guanosine 3'-diphosphate 5'-triphosphate ⇌ ATP + GTP in the intracellular. ATP:GTP 3'-diphosphotransferase (EC 2.7.6.5), encoded by yjbM [NT01CX_1369] or NT01CX_RS04805 [NT01CX_1844] or MetaCyc_GH98_501_MONOMER or MetaCyc_GH98_976_MONOMER.